# Metabolic pathways - Xanthomonas citri subsp. citri 306 (part 5 of 8)
KEGG pathway xac01100
Organism: Xanthomonas citri subsp. citri 306 (Prokaryotes > Bacteria > other Gammaproteobacteria > Xanthomonas)
Projected from a reference pathway through KEGG orthologs, so not all of it need apply to this organism.

## Trehalose biosynthesis, D-glucose-1P => trehalose (module M00565, partly present)
6) 1-alpha-D-[(1->4)-alpha-D-Glucosyl](n-1)-alpha-D-glucopyranoside <=> alpha,alpha-Trehalose. 1-alpha-D-[(1->4)-alpha-D-Glucosyl](n-1)-alpha-D-glucopyranoside + H2O <=> alpha,alpha-Trehalose + Maltodextrin (R11256, EC 3.2.1.141). Catalysed by maltooligosyltrehalose trehalohydrolase: XAC0427.

## Hydroxyproline degradation, trans-4-hydroxy-L-proline => 2-oxoglutarate (module M00948, partly present)
1) Hydroxyproline <=> cis-4-Hydroxy-D-proline (R03296, EC 5.1.1.8). Catalysed by 4-hydroxyproline epimerase: XAC2550.
2) cis-4-Hydroxy-D-proline <=> 1-Pyrroline-4-hydroxy-2-carboxylate. cis-4-Hydroxy-D-proline + Acceptor <=> 1-Pyrroline-4-hydroxy-2-carboxylate + Reduced acceptor (R11428, EC 1.5.99.-). Catalysed by D-hydroxyproline dehydrogenase subunit beta: XAC2549; D-hydroxyproline dehydrogenase subunit alpha: XAC2548.
3) 1-Pyrroline-4-hydroxy-2-carboxylate <=> 2,5-Dioxopentanoate. 1-Pyrroline-4-hydroxy-2-carboxylate + H2O <=> 2,5-Dioxopentanoate + Ammonia (R02280, EC 3.5.4.22). Catalysed by 1-pyrroline-4-hydroxy-2-carboxylate deaminase: dapA (XAC2547).
4) 2,5-Dioxopentanoate <=> 2-Oxoglutarate. 2,5-Dioxopentanoate + NADP+ + H2O <=> 2-Oxoglutarate + NADPH + H+ (R00264, EC 1.2.1.26, 1.2.1.3). Catalysed by aldehyde dehydrogenase (NAD+): badH (XAC0882), alkH (XAC4238); 2,5-dioxopentanoate dehydrogenase: XAC2546.

## C1-unit interconversion, prokaryotes (module M00140, partly present)
1) Tetrahydrofolate <=> 5,10-Methylenetetrahydrofolate. 5,10-Methylenetetrahydrofolate + Glycine + H2O <=> Tetrahydrofolate + L-Serine (R00945, EC 2.1.2.1). Catalysed by glycine hydroxymethyltransferase: glyA (XAC0743).
2) 5,10-Methylenetetrahydrofolate <=> 5,10-Methenyltetrahydrofolate. 5,10-Methylenetetrahydrofolate + NADP+ <=> 5,10-Methenyltetrahydrofolate + NADPH (R01220, EC 1.5.1.5). Catalysed by methylenetetrahydrofolate dehydrogenase (NADP+) / methenyltetrahydrofolate cyclohydrolase: folD (XAC2289).
3) 5,10-Methenyltetrahydrofolate <=> 10-Formyltetrahydrofolate. 5,10-Methenyltetrahydrofolate + H2O <=> 10-Formyltetrahydrofolate + H+ (R01655, EC 3.5.4.9). Catalysed by methylenetetrahydrofolate dehydrogenase (NADP+) / methenyltetrahydrofolate cyclohydrolase: folD.
4) 10-Formyltetrahydrofolate <=> Tetrahydrofolate. Reaction R00943. No gene is listed for this step.

## Isoleucine biosynthesis, pyruvate => 2-oxobutanoate (module M00535, partly present)
1) Pyruvate <=> (R)-2-Methylmalate. Reaction R07399. No gene is listed for this step.
2) (R)-2-Methylmalate <=> 2-Methylmaleate. (R)-2-Methylmalate <=> 2-Methylmaleate + H2O (R03896, EC 4.2.1.35). Catalysed by 3-isopropylmalate/(R)-2-methylmalate dehydratase large subunit: leuC; 3-isopropylmalate/(R)-2-methylmalate dehydratase small subunit: leuD.
3) 2-Methylmaleate <=> D-erythro-3-Methylmalate. 2-Methylmaleate + H2O <=> D-erythro-3-Methylmalate (R03898, EC 4.2.1.35). Catalysed by 3-isopropylmalate/(R)-2-methylmalate dehydratase large subunit: leuC; 3-isopropylmalate/(R)-2-methylmalate dehydratase small subunit: leuD.
4) D-erythro-3-Methylmalate <=> 2-Oxobutanoate. 2-Oxobutanoate + CO2 + NADH + H+ <=> D-erythro-3-Methylmalate + NAD+ (R00994, EC 1.1.1.85). Catalysed by 3-isopropylmalate dehydrogenase: leuB.

## Guanine ribonucleotide degradation, GMP => Urate (module M00959, partly present)
1) GMP <=> Guanosine. GMP + H2O <=> Guanosine + Orthophosphate (R01227, EC 3.1.3.5). Catalysed by 5'-nucleotidase: XAC1596; 5'/3'-nucleotidase: surE.
2) Guanosine <=> Guanine. Guanosine + Orthophosphate <=> Guanine + alpha-D-Ribose 1-phosphate (R02147, EC 2.4.2.1). Catalysed by purine-nucleoside/S-methyl-5'-thioadenosine phosphorylase / adenosine deaminase: XAC3216.
3) Guanine <=> Xanthine. Reaction R01676. No gene is listed for this step.
4) Xanthine <=> Urate. Reaction R02103 (XAC1187, yagR, XAC1188, yagS, XAC1189, yagT), as in step 7 of module M00958.

## Thiamine salvage pathway, HMP/HET => TMP (module M00899, partly present)
1) 5-(2-Hydroxyethyl)-4-methylthiazole <=> 4-Methyl-5-(2-phosphooxyethyl)thiazole. Reaction R04448. No gene is listed for this step.
2) New starting compound: 4-Amino-5-hydroxymethyl-2-methylpyrimidine <=> 4-Amino-2-methyl-5-(phosphooxymethyl)pyrimidine. ATP + 4-Amino-5-hydroxymethyl-2-methylpyrimidine <=> ADP + 4-Amino-2-methyl-5-(phosphooxymethyl)pyrimidine (R03471, EC 2.7.1.49). Catalysed by hydroxymethylpyrimidine/phosphomethylpyrimidine kinase: thiD.
3) 4-Amino-2-methyl-5-(phosphooxymethyl)pyrimidine <=> 4-Amino-5-hydroxymethyl-2-methylpyrimidine diphosphate. Reaction R04509 (thiD), as in step 7 of module M00127.
4) 4-Amino-5-hydroxymethyl-2-methylpyrimidine diphosphate + 4-Methyl-5-(2-phosphooxyethyl)thiazole <=> Thiamin monophosphate. 4-Amino-5-hydroxymethyl-2-methylpyrimidine diphosphate + 4-Methyl-5-(2-phosphooxyethyl)thiazole <=> Diphosphate + Thiamin monophosphate (R03223, EC 2.5.1.3). Catalysed by thiamine-phosphate pyrophosphorylase: thiE.

## Serine biosynthesis, glycerate-3P => serine (module M00020, partly present)
1) 3-Phospho-D-glycerate <=> 3-Phosphonooxypyruvate. 3-Phospho-D-glycerate + NAD+ <=> 3-Phosphonooxypyruvate + NADH + H+ (R01513, EC 1.1.1.95). Catalysed by D-3-phosphoglycerate dehydrogenase / 2-oxoglutarate reductase: serA (XAC0022), serA (XAC1844).
2) 3-Phosphonooxypyruvate <=> O-Phospho-L-serine. O-Phospho-L-serine + 2-Oxoglutarate <=> 3-Phosphonooxypyruvate + L-Glutamate (R04173, EC 2.6.1.52). Catalysed by phosphoserine aminotransferase: serC.
3) O-Phospho-L-serine <=> L-Serine. Reaction R00582. No gene is listed for this step.

## C10-C20 isoprenoid biosynthesis, bacteria (module M00364, partly present)
1) Dimethylallyl diphosphate + Isopentenyl diphosphate <=> Geranyl diphosphate. Dimethylallyl diphosphate + Isopentenyl diphosphate <=> Diphosphate + Geranyl diphosphate (R01658, EC 2.5.1.1). Catalysed by farnesyl diphosphate synthase: ispA (XAC2762).
2) Geranyl diphosphate + Isopentenyl diphosphate <=> trans,trans-Farnesyl diphosphate. Geranyl diphosphate + Isopentenyl diphosphate <=> Diphosphate + trans,trans-Farnesyl diphosphate (R02003, EC 2.5.1.10). Catalysed by farnesyl diphosphate synthase: ispA.
3) trans,trans-Farnesyl diphosphate + Isopentenyl diphosphate <=> Geranylgeranyl diphosphate. Reaction R02061. No gene is listed for this step.

## GABA biosynthesis, eukaryotes, putrescine => GABA (module M00135, partly present)
1) Putrescine <=> N-Acetylputrescine. Reaction R01156. No gene is listed for this step.
2) N-Acetylputrescine <=> N4-Acetylaminobutanal. N-Acetylputrescine + H2O + Oxygen <=> N4-Acetylaminobutanal + Ammonia + Hydrogen peroxide (R04025, EC 1.4.3.4). Catalysed by monoamine oxidase: XAC3426.
3) N4-Acetylaminobutanal <=> 4-Acetamidobutanoate. N4-Acetylaminobutanal + NAD+ + H2O <=> 4-Acetamidobutanoate + NADH + H+ (R05050, EC 1.2.1.3). Catalysed by aldehyde dehydrogenase (NAD+): badH, alkH.
4) 4-Acetamidobutanoate <=> 4-Aminobutanoate. Reaction R01987. No gene is listed for this step.

## UDP-GalNAcA biosynthesis, UDP-GlcNAc => UDP-GalNAcA (module M01036, partly present)
1) UDP-N-acetyl-alpha-D-glucosamine <=> UDP-N-acetyl-2-amino-2-deoxy-D-glucuronate. UDP-N-acetyl-alpha-D-glucosamine + 2 NAD+ + H2O <=> UDP-N-acetyl-2-amino-2-deoxy-D-glucuronate + 2 NADH + 2 H+ (R00421, EC 1.1.1.136). Catalysed by UDP-N-acetyl-D-glucosamine/UDP-N-acetyl-D-galactosamine dehydrogenase: vipA (XAC2105).
2) UDP-N-acetyl-2-amino-2-deoxy-D-glucuronate <=> UDP-N-acetyl-D-galactosaminuronic acid. Reaction R08706. No gene is listed for this step.
3) From the substrate of step 1: UDP-N-acetyl-alpha-D-glucosamine <=> UDP-N-acetyl-D-galactosamine. Reaction R00418. No gene is listed for this step.
4) UDP-N-acetyl-D-galactosamine <=> UDP-N-acetyl-D-galactosaminuronic acid. UDP-N-acetyl-D-galactosamine + 2 NAD+ + H2O <=> UDP-N-acetyl-D-galactosaminuronic acid + 2 NADH + 2 H+ (R06894, EC 1.1.1.-). Catalysed by UDP-N-acetyl-D-glucosamine/UDP-N-acetyl-D-galactosamine dehydrogenase: vipA.

## Further reactions
3-Oxopropanoate <=> 3-Hydroxypropanoate. 3-Hydroxypropanoate + NADP+ <=> 3-Oxopropanoate + NADPH + H+ (R09289, EC 1.1.1.-). Catalysed by 3-hydroxypropanoate dehydrogenase: XAC0554.
3-Hydroxypropionyl-CoA <=> Propenoyl-CoA. 3-Hydroxypropionyl-CoA <=> Propenoyl-CoA + H2O (R03045, EC 4.2.1.17). Catalysed by 3-hydroxyacyl-CoA dehydrogenase / enoyl-CoA hydratase / 3-hydroxybutyryl-CoA epimerase: fadB.
2-Hydroxy-2,4-pentadienoate <=> 4-Hydroxy-2-oxopentanoate. 2-Hydroxy-2,4-pentadienoate + H2O <=> 4-Hydroxy-2-oxopentanoate (R02601, EC 4.2.1.80). Catalysed by 2-keto-4-pentenoate hydratase: mhpD (XAC0161).
3-Oxo-OPC8-CoA <=> OPC6-CoA. OPC6-CoA + Acetyl-CoA <=> CoA + 3-Oxo-OPC8-CoA (R07891, EC 2.3.1.16). Catalysed by acetyl-CoA acyltransferase: fadA.
3-Oxo-OPC6-CoA <=> OPC4-CoA. OPC4-CoA + Acetyl-CoA <=> CoA + 3-Oxo-OPC6-CoA (R07895, EC 2.3.1.16). Catalysed by acetyl-CoA acyltransferase: fadA.
3-Oxo-OPC4-CoA <=> (+)-7-Isojasmonic acid CoA. (+)-7-Isojasmonic acid CoA + Acetyl-CoA <=> CoA + 3-Oxo-OPC4-CoA (R07899, EC 2.3.1.16). Catalysed by acetyl-CoA acyltransferase: fadA.
Acetoacetyl-CoA <=> (R)-3-Hydroxybutanoyl-CoA. (R)-3-Hydroxybutanoyl-CoA + NADP+ <=> Acetoacetyl-CoA + NADPH + H+ (R01977, EC 1.1.1.36). Catalysed by acetoacetyl-CoA reductase: phbB (XAC2401), phbB (XAC3486).
2-Oxoglutarate <=> L-Glutamate. L-Glutamate + NADP+ + H2O <=> 2-Oxoglutarate + Ammonia + NADPH + H+ (R00248, EC 1.4.1.13). Catalysed by glutamate synthase (NADPH) large chain: gltB (XAC0033); glutamate synthase (NADPH) small chain: gltD (XAC0032).
5-Oxopentanoate <=> Glutarate. 5-Oxopentanoate + NAD+ + H2O <=> Glutarate + NADH + H+ (R02401, EC 1.2.1.20). Catalysed by succinate-semialdehyde dehydrogenase / glutarate-semialdehyde dehydrogenase: gabD (XAC2469).
Glutaryl-CoA <=> Crotonoyl-CoA. Glutaryl-CoA + Electron-transferring flavoprotein <=> Crotonoyl-CoA + Reduced electron-transferring flavoprotein + CO2 (R02488, EC 1.3.8.6). Catalysed by glutaryl-CoA dehydrogenase: gcdH (XAC1472).
1,4-Dihydroxy-2-naphthoyl-CoA <=> 1,4-Dihydroxy-2-naphthoate. 1,4-Dihydroxy-2-naphthoyl-CoA + H2O <=> 1,4-Dihydroxy-2-naphthoate + CoA (R07262, EC 3.1.2.28). Catalysed by 1,4-dihydroxy-2-naphthoyl-CoA hydrolase: XAC0196.
L-Lysine <=> D-Lysine (R00460, EC 5.1.1.10). Catalysed by amino-acid racemase: ygeA (XAC1802).
L-2-Aminoadipate 6-semialdehyde <=> L-2-Aminoadipate (R13037). Catalysed by L-aminoadipate-semialdehyde dehydrogenase: XAC1808.
L-2-Aminoadipate <=> 2-Oxoadipate. L-2-Aminoadipate + 2-Oxoglutarate <=> 2-Oxoadipate + L-Glutamate (R01939, EC 2.6.1.39). Catalysed by 2-aminoadipate transaminase: avtA (XAC1858).
2-Oxoadipate <=> (R)-2-Hydroxyglutarate. 2-Oxoadipate + Oxygen <=> (R)-2-Hydroxyglutarate + CO2 (R13011, EC 1.13.11.93). Catalysed by 2-oxoadipate dioxygenase/decarboxylase: XAC3851.
Hydroxypyruvate <=> D-Glycerate. D-Glycerate + NAD+ <=> Hydroxypyruvate + NADH + H+ (R01388, EC 1.1.1.81). Catalysed by glyoxylate/hydroxypyruvate/2-ketogluconate reductase: XAC2724.
D-Glycerate <=> 2-Phospho-D-glycerate. D-Glycerate + ATP <=> 2-Phospho-D-glycerate + ADP (R08572, EC 2.7.1.165). Catalysed by glycerate 2-kinase: glxK (XAC4360).
2-Phosphoglycolate <=> Glycolate. 2-Phosphoglycolate + H2O <=> Glycolate + Orthophosphate (R01334, EC 3.1.3.18). Catalysed by phosphoglycolate phosphatase: virP (XAC0569), idgB (XAC3346), gph (XAC3621).
Glyoxylate + L-Glutamate <=> 2-Oxoglutarate + Glycine. Glycine + 2-Oxoglutarate <=> Glyoxylate + L-Glutamate (R00372, EC 2.6.1.-). Catalysed by 2-aminoadipate transaminase: avtA.
Glyoxylate <=> Glycine. L-Alanine + Glyoxylate <=> Pyruvate + Glycine (R00369, EC 2.6.1.-). Catalysed by 2-aminoadipate transaminase: avtA.
Hydroxypyruvate <=> D-Glycerate. D-Glycerate + NADP+ <=> Hydroxypyruvate + NADPH + H+ (R01392, EC 1.1.1.79, 1.1.1.81). Catalysed by glyoxylate/hydroxypyruvate/2-ketogluconate reductase: XAC2724.
D-Ribulose 1-phosphate <=> Glycerone phosphate. D-Ribulose 1-phosphate <=> Glycerone phosphate + Glycolaldehyde (R12696, EC 4.1.2.17). Catalysed by L-fuculose-phosphate aldolase: fucA (XAC4243).
Demethylmenaquinol <=> Menaquinol. Demethylmenaquinol + S-Adenosyl-L-methionine <=> Menaquinol + S-Adenosyl-L-homocysteine (R09736, EC 2.1.1.163). Catalysed by demethylmenaquinone methyltransferase / 2-methoxy-6-polyprenyl-1,4-benzoquinol methylase: ubiE.
D-Xylulose <=> D-Xylulose 5-phosphate. ATP + D-Xylulose <=> ADP + D-Xylulose 5-phosphate (R01639, EC 2.7.1.17). Catalysed by xylulokinase: XAC1775, xylB (XAC4244).
trans-Cinnamate <=> cis-3-(3-Carboxyethenyl)-3,5-cyclohexadiene-1,2-diol. trans-Cinnamate + Oxygen + NADH + H+ <=> cis-3-(3-Carboxyethenyl)-3,5-cyclohexadiene-1,2-diol + NAD+ (R06783, EC 1.14.12.19). Catalysed by 3-phenylpropionate/trans-cinnamate dioxygenase ferredoxin component: bedB (XAC2940).
p-Tolualdehyde <=> Toluate. p-Tolualdehyde + NADP+ + H2O <=> Toluate + NADPH + H+ (R05289, EC 1.2.1.28). Catalysed by benzaldehyde dehydrogenase (NAD): xylC (XAC0354).
2-Methylbenzaldehyde <=> o-Toluate. 2-Methylbenzaldehyde + NADP+ + H2O <=> o-Toluate + NADPH + H+ (R05663, EC 1.2.1.28). Catalysed by benzaldehyde dehydrogenase (NAD): xylC.
3-Methylbenzaldehyde <=> m-Methylbenzoate. 3-Methylbenzaldehyde + NADP+ + H2O <=> m-Methylbenzoate + NADPH + H+ (R05664, EC 1.2.1.28). Catalysed by benzaldehyde dehydrogenase (NAD): xylC.
5-Carboxy-2-pentenoyl-CoA <=> (3S)-3-Hydroxyadipyl-CoA. 5-Carboxy-2-pentenoyl-CoA + H2O <=> (3S)-3-Hydroxyadipyl-CoA (R06942, EC 4.2.1.17). Catalysed by 3-hydroxyacyl-CoA dehydrogenase / enoyl-CoA hydratase / 3-hydroxybutyryl-CoA epimerase: fadB.
(3S)-3-Hydroxyadipyl-CoA <=> 3-Oxoadipyl-CoA. (3S)-3-Hydroxyadipyl-CoA + NAD+ <=> 3-Oxoadipyl-CoA + NADH + H+ (R06941, EC 1.1.1.35). Catalysed by 3-hydroxyacyl-CoA dehydrogenase / enoyl-CoA hydratase / 3-hydroxybutyryl-CoA epimerase: fadB.
3-Oxoadipyl-CoA <=> Succinyl-CoA. Succinyl-CoA + Acetyl-CoA <=> CoA + 3-Oxoadipyl-CoA (R00829, EC 2.3.1.16). Catalysed by acetyl-CoA acyltransferase: fadA.
3,4-Dihydroxy-L-phenylalanine <=> 4,5-seco-Dopa. 3,4-Dihydroxy-L-phenylalanine + Oxygen <=> 4,5-seco-Dopa (R08836, EC 1.13.11.-). Catalysed by 4,5-DOPA dioxygenase extradiol: XAC3706.
Coproporphyrin III <=> Fe-coproporphyrin III. Fe-coproporphyrin III + 2 H+ <=> Coproporphyrin III + Fe2+ (R11329, EC 4.99.1.9). Catalysed by protoporphyrin/coproporphyrin ferrochelatase: hemH.
L-Galactose <=> L-Galactono-1,4-lactone. L-Galactose + NAD+ <=> L-Galactono-1,4-lactone + NADH + H+ (R07675, EC 1.1.1.122). Catalysed by D-threo-aldose 1-dehydrogenase: XAC0158, XAC4184.
Pyruvate <=> L-Alanine. L-Alanine + 2-Oxoglutarate <=> Pyruvate + L-Glutamate (R00258, EC 2.6.1.2). Catalysed by alanine-synthesizing transaminase: aspC (XAC3494).
Anthraniloyl-CoA <=> 2-Methylquinolin-4-ol. Anthraniloyl-CoA + 2 Malonyl-CoA <=> 2-Methylquinolin-4-ol + 3 CO2 + 3 CoA (R12049, EC 2.3.1.-). Catalysed by acyl carrier protein: acpP (XAC1128), acpC (XAC4101).
Indoleglycerol phosphate <=> Indole. Indoleglycerol phosphate <=> Indole + D-Glyceraldehyde 3-phosphate (R02340, EC 4.2.1.20). Catalysed by tryptophan synthase alpha chain: trpA; tryptophan synthase beta chain: trpB.
Acetate <=> Acetyl-CoA. ATP + Acetate + CoA <=> AMP + Diphosphate + Acetyl-CoA (R00235, EC 6.2.1.1). Catalysed by acetyl-CoA synthetase: acs (XAC4179).
L-Gulonate <=> L-Gulono-1,4-lactone. L-Gulono-1,4-lactone + H2O <=> L-Gulonate (R02933, EC 3.1.1.17). Catalysed by gluconolactonase: GNL (XAC0548), gnl (XAC4248).
5,10-Methylenetetrahydrofolate <=> 5-Methyltetrahydrofolate. 5-Methyltetrahydrofolate + NAD+ <=> 5,10-Methylenetetrahydrofolate + NADH + H+ (R07168, EC 1.5.1.54). Catalysed by methylenetetrahydrofolate reductase (NADH): metF (XAC0331), metF (XAC0791).
Thiamin monophosphate <=> Thiamine. Thiamin monophosphate + H2O <=> Thiamine + Orthophosphate (R02135, EC 3.1.3.1, 3.1.3.100). Catalysed by alkaline phosphatase: phoA; ribosome biogenesis GTPase / thiamine phosphate phosphatase: XAC3493.
2-trans,6-trans-Farnesal <=> Farnesoic acid. 2-trans,6-trans-Farnesal + NAD+ + H2O <=> Farnesoic acid + NADH + H+ (R08146, EC 1.2.1.3). Catalysed by aldehyde dehydrogenase (NAD+): badH, alkH.
L-Threonine <=> 2-Oxobutanoate. L-Threonine <=> 2-Oxobutanoate + Ammonia (R00996, EC 4.3.1.19). Catalysed by threonine dehydratase: ilvA (XAC0379), tdcB (XAC3454).
(Gal)1 (GlcNAc)2 (S)1 <=> (Gal)1 (GlcNAc)1 (S)1. G13074 + H2O <=> G01391 + N-Acetyl-D-glucosamine (R07809, EC 3.2.1.52). Catalysed by hexosaminidase: nahA (XAC3074).
(Gal)1 (GlcNAc)2 (S)2 <=> (Gal)1 (GlcNAc)1 (S)1. G13073 + H2O <=> G01391 + N-Acetyl-D-glucosamine 6-sulfate (R07810, EC 3.2.1.52). Catalysed by hexosaminidase: nahA.
L-Cystathionine <=> L-Cysteine. L-Cystathionine + H2O <=> L-Cysteine + Ammonia + 2-Oxobutanoate (R01001, EC 4.4.1.1). Catalysed by cystathionine gamma-lyase: metB (XAC3602).
L-Tryptophan <=> 7-Chloro-L-tryptophan. L-Tryptophan + FADH2 + Cl- + Oxygen + H+ <=> 7-Chloro-L-tryptophan + FAD + 2 H2O (R09570, EC 1.14.19.9). Catalysed by tryptophan 7-halogenase: prnA (XAC2995), prnA (XAC4051), prnA (XAC4275).
7,8-Dihydroneopterin 3'-triphosphate <=> 6-Pyruvoyltetrahydropterin. 7,8-Dihydroneopterin 3'-triphosphate <=> 6-Pyruvoyltetrahydropterin + Triphosphate (R04286, EC 4.2.3.12). Catalysed by 6-pyruvoyltetrahydropterin/6-carboxytetrahydropterin synthase: ptps.
Ammonia <=> L-Glutamine. ATP + L-Glutamate + Ammonia <=> ADP + Orthophosphate + L-Glutamine (R00253, EC 6.3.1.2). Catalysed by glutamine synthetase: glnA (XAC0204), glnA (XAC2478), glnA (XAC2480).
(2R)-3-Sulfolactate <=> 3-Sulfopyruvate. (2R)-3-Sulfolactate + NAD+ <=> 3-Sulfopyruvate + NADH + H+ (R07136, EC 1.1.1.37). Catalysed by malate dehydrogenase: mdh.
N-Acetylornithine <=> L-Ornithine. N-Acetylornithine + H2O <=> Acetate + L-Ornithine (R00669, EC 3.5.1.16). Catalysed by acetylornithine deacetylase: argE.
L-Arginine <=> L-Ornithine + Urea. L-Arginine + H2O <=> L-Ornithine + Urea (R00551, EC 3.5.3.1). Catalysed by arginase: argI (XAC4009).
3-Oxopropanoate <=> Acetyl-CoA. 3-Oxopropanoate + CoA + NAD+ <=> Acetyl-CoA + CO2 + NADH + H+ (R00705, EC 1.2.1.18, 1.2.1.27). Catalysed by malonate-semialdehyde dehydrogenase (acetylating) / methylmalonate-semialdehyde dehydrogenase: mmsA (XAC1312).
3-Oxopropanoate <=> Acetyl-CoA. 3-Oxopropanoate + CoA + NADP+ <=> Acetyl-CoA + CO2 + NADPH + H+ (R00706, EC 1.2.1.18). Catalysed by malonate-semialdehyde dehydrogenase (acetylating) / methylmalonate-semialdehyde dehydrogenase: mmsA.
(GalNAc)2 (GlcA)1 (S)1 <=> DWA-2. G13043 + H2O <=> DWA-2 + N-Acetylgalactosamine (R07824, EC 3.2.1.35). Catalysed by hyaluronoglucosaminidase: XAC3928.
D-Galacturonate <=> D-Tagaturonate (R01983, EC 5.3.1.12). Catalysed by glucuronate isomerase: hrmI.
Acetoacetate <=> (R)-3-Hydroxybutanoate. (R)-3-Hydroxybutanoate + NAD+ <=> Acetoacetate + NADH + H+ (R01361, EC 1.1.1.30). Catalysed by 3-hydroxybutyrate dehydrogenase: hbdH1 (XAC2045).
1-Dephospho-KDO2-lipid A <=> 1-PEtN-KDO2-lipid A. Phosphatidylethanolamine + 1-Dephospho-KDO2-lipid A <=> Diacylglycerol + 1-PEtN-KDO2-lipid A (R12202, EC 2.7.8.43). Catalysed by lipid A ethanolaminephosphotransferase: yjdB (XAC1218).
4'-Dephosphorylated 1-PEtN-KDO-lipid A <=> H. pylori KDO-lipid A. 4'-Dephosphorylated 1-PEtN-KDO-lipid A + H2O <=> H. pylori KDO-lipid A + (R)-3-(Tetradecanoyloxy)hexadecanoic acid (R12204, EC 3.1.1.-). Catalysed by lipid A 3-O-deacylase: XAC0665.
L-Serine <=> Pyruvate. L-Serine <=> Pyruvate + Ammonia (R00220, EC 4.3.1.17, 4.3.1.19). Catalysed by L-serine dehydratase: sdaA (XAC3036); threonine dehydratase: ilvA, tdcB.
3-Aminopropanal <=> beta-Alanine. 3-Aminopropanal + NAD+ + H2O <=> beta-Alanine + NADH + H+ (R00904, EC 1.2.1.3). Catalysed by aldehyde dehydrogenase (NAD+): badH, alkH.
8-Amino-7-(carboxyamino)nonanoate <=> Dethiobiotin. 8-Amino-7-(carboxyamino)nonanoate + ATP <=> Dethiobiotin + ADP + Orthophosphate (R12934, EC 6.3.3.3). Catalysed by dethiobiotin synthetase: bioD.
L-Histidine <=> Hercynine. L-Histidine + 3 S-Adenosyl-L-methionine + H+ <=> Hercynine + 3 S-Adenosyl-L-homocysteine (R01169, EC 2.1.1.44). Catalysed by L-histidine Nalpha-methyltransferase: XAC0186.
1D-myo-Inositol 3-phosphate <=> myo-Inositol. 1D-myo-Inositol 3-phosphate + H2O <=> myo-Inositol + Orthophosphate (R01187, EC 3.1.3.25). Catalysed by myo-inositol-1(or 4)-monophosphatase: suhB (XAC2385).
L-Arginine <=> Agmatine. L-Arginine <=> Agmatine + CO2 (R00566, EC 4.1.1.19). Catalysed by arginine decarboxylase: speA (XAC3923).
gamma-L-Glutamylputrescine <=> gamma-Glutamyl-gamma-aminobutyraldehyde. gamma-L-Glutamylputrescine + H2O + Oxygen <=> gamma-Glutamyl-gamma-aminobutyraldehyde + Ammonia + Hydrogen peroxide (R07415, EC 1.4.3.-). Catalysed by gamma-glutamylputrescine oxidase: ordL (XAC2481).
6-Phospho-D-gluconate <=> 2-Dehydro-3-deoxy-6-phospho-D-gluconate. 6-Phospho-D-gluconate <=> 2-Dehydro-3-deoxy-6-phospho-D-gluconate + H2O (R02036, EC 4.2.1.12). Catalysed by phosphogluconate dehydratase: edd (XAC2068).
(S)-Malate <=> Pyruvate + CO2. (S)-Malate + NADP+ <=> Pyruvate + CO2 + NADPH + H+ (R00216, EC 1.1.1.40). Catalysed by malate dehydrogenase (oxaloacetate-decarboxylating)(NADP+): maeB (XAC3470).
D-Galactose <=> alpha-D-Galactose (R10619, EC 5.1.3.3). Catalysed by aldose 1-epimerase: galM (XAC1287).
2-Oxo-2,3-dihydrofuran-5-acetate <=> 3-Oxoadipate. 2-Oxo-2,3-dihydrofuran-5-acetate + H2O <=> 3-Oxoadipate (R02991, EC 3.1.1.24). Catalysed by 3-oxoadipate enol-lactonase: catD (XAC0370).
sn-Glycerol 3-phosphate <=> 1-Acyl-sn-glycerol 3-phosphate. sn-Glycerol 3-phosphate + Acyl-CoA <=> 1-Acyl-sn-glycerol 3-phosphate + CoA (R00851, EC 2.3.1.15). Catalysed by glycerol-3-phosphate O-acyltransferase: plsB (XAC4270).
1-Acyl-sn-glycerol 3-phosphate <=> Phosphatidate. Phosphatidate + CoA <=> 1-Acyl-sn-glycerol 3-phosphate + Acyl-CoA (R02241, EC 2.3.1.51). Catalysed by 1-acyl-sn-glycerol-3-phosphate acyltransferase: XAC0197, plsC (XAC4099).
(S)-1-Pyrroline-5-carboxylate <=> L-Proline. L-Proline + NAD+ <=> (S)-1-Pyrroline-5-carboxylate + NADH + H+ (R01248, EC 1.5.1.2). Catalysed by pyrroline-5-carboxylate reductase: proC.
3-(Methylthio)propanoyl-CoA <=> 3-(Methylthio)acryloyl-CoA. 3-(Methylthio)propanoyl-CoA + Acceptor <=> 3-(Methylthio)acryloyl-CoA + Reduced acceptor (R11130, EC 1.3.99.41). Catalysed by 3-(methylsulfanyl)propanoyl-CoA dehydrogenase: XAC2563.
Prephenate <=> 3-(4-Hydroxyphenyl)pyruvate. Prephenate + NAD+ <=> 3-(4-Hydroxyphenyl)pyruvate + CO2 + NADH + H+ (R01728, EC 1.3.1.12). Catalysed by prephenate dehydrogenase: tyrA (XAC1525).
Succinate semialdehyde <=> Succinate. Succinate semialdehyde + NAD+ + H2O <=> Succinate + NADH + H+ (R00713, EC 1.2.1.16). Catalysed by succinate-semialdehyde dehydrogenase / glutarate-semialdehyde dehydrogenase: gabD.
Succinate semialdehyde <=> Succinate. Succinate semialdehyde + NADP+ + H2O <=> Succinate + NADPH + H+ (R00714, EC 1.2.1.16, 1.2.1.79). Catalysed by succinate-semialdehyde dehydrogenase / glutarate-semialdehyde dehydrogenase: gabD.
Prephenate <=> L-Arogenate. Oxaloacetate + L-Arogenate <=> L-Aspartate + Prephenate (R01731, EC 2.6.1.57). Catalysed by aromatic-amino-acid transaminase: tyrB.
Benzaldehyde <=> Benzoate. Benzaldehyde + NAD+ + H2O <=> Benzoate + NADH + H+ (R01419, EC 1.2.1.28). Catalysed by benzaldehyde dehydrogenase (NAD): xylC.
Pectate <=> Digalacturonate. Pectate + H2O <=> Digalacturonate + Pectate (R02360, EC 3.2.1.15). Catalysed by polygalacturonase: peh-1 (XAC0661), pglA (XAC2374).
L-Ornithine <=> D-Ornithine (R00672, EC 5.1.1.10). Catalysed by amino-acid racemase: ygeA.
L-Arogenate <=> L-Phenylalanine. L-Arogenate <=> L-Phenylalanine + H2O + CO2 (R00691, EC 4.2.1.51, 4.2.1.91). Catalysed by cyclohexadienyl dehydratase: pheC; chorismate mutase / prephenate dehydratase: pheA.
O-Acetyl-L-serine + Hydrogen sulfide <=> L-Cysteine. O-Acetyl-L-serine + Hydrogen sulfide <=> L-Cysteine + Acetate (R00897, EC 2.5.1.47). Catalysed by cysteine synthase: cysK (XAC3341), cysM (XAC3628).
N-Acylsphingosine <=> Glucosylceramide. UDP-glucose + N-Acylsphingosine <=> UDP + Glucosylceramide (R01497, EC 2.4.1.80). Catalysed by ceramide glucosyltransferase: XAC2568.
Methanol <=> Formaldehyde. Methanol + 2 Ferricytochrome cL <=> Formaldehyde + 2 Ferrocytochrome cL + 2 H+ (R01146, EC 1.1.2.10). Catalysed by lanthanide-dependent methanol dehydrogenase: mxaF (XAC0648).
Starch <=> D-Glucose 1-phosphate. Starch + Orthophosphate <=> Amylose + D-Glucose 1-phosphate (R02111, EC 2.4.1.1). Catalysed by 4-alpha-glucanotransferase: malQ (XAC0428).
D-Glucose 1-phosphate <=> D-Glucose 6-phosphate (R08639, EC 5.4.2.2). Catalysed by phosphomannomutase / phosphoglucomutase: xanA, algC.
UDP-N-acetyl-alpha-D-glucosamine <=> UDP-N-acetyl-D-mannosamine (R00420, EC 5.1.3.14). Catalysed by UDP-N-acetylglucosamine 2-epimerase (non-hydrolysing): bplD (XAC0044).
Hexadecanoic acid <=> Palmitoyl-CoA. ATP + Hexadecanoic acid + CoA <=> AMP + Palmitoyl-CoA + Diphosphate (R01280, EC 6.2.1.3). Catalysed by long-chain-fatty-acid---CoA ligase: rpfB (XAC1880).
Ubiquinone + NADH + H+ => Ubiquinol + NAD+. Ubiquinone + NADH + H+ + 4 H+ <=> Ubiquinol + NAD+ + 4 H+ (R11945, EC 7.1.1.2). Catalysed by NADH-quinone oxidoreductase subunit A: nuoA (XAC2704); NADH-quinone oxidoreductase subunit B: nuoB (XAC2703); NADH-quinone oxidoreductase subunit C: nuoC (XAC2702); NADH-quinone oxidoreductase subunit D: nuoD (XAC2701); NADH-quinone oxidoreductase subunit E: nuoE (XAC2700); NADH-quinone oxidoreductase subunit F: nuoF (XAC2699); NADH-quinone oxidoreductase subunit G: nuoG (XAC2698); NADH-quinone oxidoreductase subunit H: nuoH (XAC2697); NADH-quinone oxidoreductase subunit I: nuoI (XAC2696); NADH-quinone oxidoreductase subunit J: nuoJ (XAC2695); NADH-quinone oxidoreductase subunit K: nuoK (XAC2694); NADH-quinone oxidoreductase subunit L: nuoL (XAC2693); NADH-quinone oxidoreductase subunit M: nuoM (XAC2692); NADH-quinone oxidoreductase subunit N: nuoN (XAC2691).
D-Ribose 5-phosphate <=> 5-Phospho-alpha-D-ribose 1-diphosphate. ATP + D-Ribose 5-phosphate <=> AMP + 5-Phospho-alpha-D-ribose 1-diphosphate (R01049, EC 2.7.6.1). Catalysed by ribose-phosphate pyrophosphokinase: prsA (XAC0950).
2-Oxoadipate <=> Glutaryl-CoA. 2-Oxoadipate + CoA + NAD+ <=> Glutaryl-CoA + CO2 + NADH + H+ (R01933, EC 1.2.1.-). Catalysed by dihydrolipoyl dehydrogenase: ldp, lpdA; 2-oxoglutarate dehydrogenase E2 component (dihydrolipoamide succinyltransferase): sucB.
Malonyl-[acyl-carrier protein] + Hexadecanoyl-[acp] <=> 3-Oxostearoyl-[acp]. Hexadecanoyl-[acp] + Malonyl-[acyl-carrier protein] <=> 3-Oxostearoyl-[acp] + Acyl-carrier protein + CO2 (R07762, EC 2.3.1.179, 2.3.1.41). Catalysed by 3-oxoacyl-[acyl-carrier-protein] synthase I: fabB, fabF; 3-oxoacyl-[acyl-carrier-protein] synthase II: fabF.
3-Oxostearoyl-[acp] <=> (3R)-3-Hydroxyoctadecanoyl-[acyl-carrier protein]. 3-Oxostearoyl-[acp] + NADPH + H+ <=> (3R)-3-Hydroxyoctadecanoyl-[acyl-carrier protein] + NADP+ (R07763, EC 1.1.1.100). Catalysed by 3-oxoacyl-[acyl-carrier protein] reductase: XAC0083, XAC0384, fabG.
(3R)-3-Hydroxyoctadecanoyl-[acyl-carrier protein] <=> (2E)-Octadecenoyl-[acp]. (3R)-3-Hydroxyoctadecanoyl-[acyl-carrier protein] <=> (2E)-Octadecenoyl-[acp] + H2O (R07764, EC 2.3.1.-, 4.2.1.-). Catalysed by 3-hydroxyacyl-[acyl-carrier-protein] dehydratase: fabZ.
Retinol <=> Retinal. Retinol + NAD+ <=> Retinal + NADH + H+ (R02124, EC 1.1.1.1). Catalysed by alcohol dehydrogenase: XAC2826; S-(hydroxymethyl)glutathione dehydrogenase / alcohol dehydrogenase: adhC (XAC0652), XAC0734.
CoA <=> Acyl-carrier protein. CoA + Apo-[acyl-carrier protein] <=> Adenosine 3',5'-bisphosphate + Acyl-carrier protein (R01625, EC 2.7.8.-). Catalysed by 4'-phosphopantetheinyl transferase: hetI (XAC4168).
Pantetheine 4'-phosphate <=> Dephospho-CoA. Dephospho-CoA + H2O <=> Pantetheine 4'-phosphate + AMP (R03036, EC 3.6.1.9). Catalysed by nucleoside triphosphate diphosphatase: XAC3065.
Acetoacetyl-CoA <=> Acetoacetate. Succinyl-CoA + Acetoacetate <=> Succinate + Acetoacetyl-CoA (R00410, EC 2.8.3.5). Catalysed by 3-oxoacid CoA-transferase subunit A: ipsI (XAC3578); 3-oxoacid CoA-transferase subunit B: ipsJ (XAC3577).
(S)-3-Hydroxybutanoyl-CoA <=> (R)-3-Hydroxybutanoyl-CoA (R03276, EC 5.1.2.3). Catalysed by 3-hydroxyacyl-CoA dehydrogenase / enoyl-CoA hydratase / 3-hydroxybutyryl-CoA epimerase: fadB.
(R)-3-Hydroxybutanoyl-CoA <=> Poly-beta-hydroxybutyrate. n (R)-3-Hydroxybutanoyl-CoA <=> Poly-beta-hydroxybutyrate + n CoA (R04254, EC 2.3.1.304). Catalysed by poly[(R)-3-hydroxyalkanoate] polymerase subunit PhaC: phbC (XAC2048); poly[(R)-3-hydroxyalkanoate] polymerase subunit PhaE: phaE (XAC2047).
Poly-beta-hydroxybutyrate <=> (R)-3-((R)-3-Hydroxybutanoyloxy)butanoate. Poly-beta-hydroxybutyrate + H2O <=> Poly[(R)-3-hydroxybutanoate]x + (R)-3-((R)-3-Hydroxybutanoyloxy)butanoate (R05118, EC 3.1.1.75). Catalysed by poly(3-hydroxybutyrate) depolymerase: XAC1400.
Crotonoyl-CoA <=> Butanoyl-CoA. Butanoyl-CoA + NAD+ <=> Crotonoyl-CoA + NADH + H+ (R01171, EC 1.3.1.44). Catalysed by enoyl-[acyl-carrier protein] reductase / trans-2-enoyl-CoA reductase (NAD+): XAC0141.
3-Oxopropanoate <=> beta-Alanine. L-Alanine + 3-Oxopropanoate <=> Pyruvate + beta-Alanine (R00907, EC 2.6.1.18). Catalysed by beta-alanine--pyruvate transaminase: XAC2489.
Propanoyl-CoA <=> 2-Methylacetoacetyl-CoA. Propanoyl-CoA + Acetyl-CoA <=> CoA + 2-Methylacetoacetyl-CoA (R00927, EC 2.3.1.16). Catalysed by acetyl-CoA acyltransferase: fadA.
Propanoyl-CoA <=> Enzyme N6-(S-propyldihydrolipoyl)lysine. Propanoyl-CoA + Enzyme N6-(dihydrolipoyl)lysine <=> CoA + Enzyme N6-(S-propyldihydrolipoyl)lysine (R10998, EC 2.3.1.168). Catalysed by 2-oxoisovalerate dehydrogenase E2 component (dihydrolipoyl transacylase): pdhB.
2,5-Dichloro-4-oxohex-2-enedioate <=> 2,5-Dichloro-carboxymethylenebut-2-en-4-olide. 2,5-Dichloro-carboxymethylenebut-2-en-4-olide + H2O <=> 2,5-Dichloro-4-oxohex-2-enedioate (R06835, EC 3.1.1.45). Catalysed by carboxymethylenebutenolidase: XAC2736.
